filtered-Reactions.tbl (DriesClose/Validation-PaRMMoSaHN): L-phenylalanine degradation II (anaerobic)
Organism: an organism or community that the file does not name
3 reactions and 3 genes.

1. L-Tryptophan:2-oxoglutarate aminotransferase (rxn00483_c0), EC 2.6.1.1, 2.6.1.57, 2.6.1.27
   2-Oxoglutarate + L-Tryptophan <-> L-Glutamate + Indolepyruvate  (cytosol)
   Genes: BCPNCO_02110 or BCPNCO_09390 or BCPNCO_12185
   KEGG R00684; MetaNetX MNXR104947

2. L-Phenylalanine:2-oxoglutarate aminotransferase (rxn00493_c0), EC 2.6.1.1, 2.6.1.57, 2.6.1.27
   2-Oxoglutarate + L-Phenylalanine <-> L-Glutamate + Phenylpyruvate  (cytosol)
   Genes: BCPNCO_02110 or BCPNCO_09390 or BCPNCO_12185
   MetaNetX MNXR102631

3. 5-Hydroxy-L-tryptophan:2-oxoglutarate aminotransferase (rxn01947_c0), EC 2.6.1.1, 2.6.1.57, 2.6.1.27
   2-Oxoglutarate + 5-Hydroxy-L-tryptophan <-> L-Glutamate + 5-Hydroxyindolepyruvate  (cytosol)
   Genes: BCPNCO_02110 or BCPNCO_09390 or BCPNCO_12185
   MetaNetX MNXR107675

Genes: BCPNCO_02110, BCPNCO_09390, BCPNCO_12185